AGORA2 Escherichia coli P0302308 11: Others
Organism: Escherichia coli P0302308 11
4 reactions and 4 genes.

1. Carnityl-CoA dehydratse (CRNCDH), EC 4.2.1.149
   L-Carnitinyl-CoA <-> crotonobetainyl-CoA + H2O  (cytosol)
   Genes: ECP030230811_RS00165
   MetaNetX MNXR20191

2. 2,3-dihydroxybenzoate adenylate synthase (DHBS), EC 2.7.7.58
   2,3-Dihydroxybenzoate + ATP + H+ -> (2,3-Dihydroxybenzoyl)adenylate + Diphosphate  (cytosol)
   Genes: ECP030230811_RS03290
   MetaNetX MNXR1543

3. NADPH protein-disulfide oxidoreductase (PRODTHLOX)
   NADP+ + Protein dithiol <-> H+ + NADPH + Protein disulfide  (cytosol)
   Genes: ECP030230811_RS25270
   MetaNetX MNXR7442

4. Peptide-methionine thioredoxin-disulfide S-oxidoreductase (TRDOXOX)
   H2O + Peptide-L-methionine + Oxidized thioredoxin <-> Peptide-L-methionine (R)-S-oxide + Reduced thioredoxin  (cytosol)
   Genes: ECP030230811_RS08450
   MetaNetX MNXR85179